Hepatic triacylglycerol lipase (gene LIPC, UniProt P11150, HMDBP00226, locus 15q21-q23); also called HL, Hepatic lipase, Lipase member C (part 8 of 28)

Organism: Homo sapiens

Associated metabolites
TG(18:0/O-18:0/24:0); TG(18:0/O-18:0/14:1(9Z)); TG(18:0/O-18:0/16:1(9Z)); TG(18:0/O-18:0/18:1(11Z)); TG(18:0/O-18:0/18:1(9Z)); TG(18:0/O-18:0/20:1(11Z)); TG(18:0/O-18:0/20:3(5Z,8Z,11Z)); TG(18:0/O-18:0/22:1(13Z)); TG(18:0/O-18:0/24:1(15Z)); TG(18:0/O-18:0/18:2(9Z,12Z)); TG(18:0/O-18:0/18:3(6Z,9Z,12Z)); TG(18:0/O-18:0/20:2n6); TG(18:0/O-18:0/20:3n6); TG(18:0/O-18:0/20:4(5Z,8Z,11Z,14Z)); TG(18:0/O-18:0/22:2(13Z,16Z)); TG(18:0/O-18:0/22:4(7Z,10Z,13Z,16Z)); TG(18:0/O-18:0/22:5(4Z,7Z,10Z,13Z,16Z)); TG(18:0/O-18:0/18:3(9Z,12Z,15Z)); TG(18:0/O-18:0/18:4(6Z,9Z,12Z,15Z)); TG(18:0/O-18:0/20:4(8Z,11Z,14Z,17Z)); TG(18:0/O-18:0/20:5(5Z,8Z,11Z,14Z,17Z)); TG(18:0/O-18:0/22:5(7Z,10Z,13Z,16Z,19Z)); TG(18:0/O-18:0/22:6(4Z,7Z,10Z,13Z,16Z,19Z)); TG(20:0/14:0/20:0); TG(20:0/14:0/22:0); TG(20:0/14:0/24:0); TG(20:0/14:0/14:1(9Z)); TG(20:0/14:0/16:1(9Z)); TG(20:0/14:0/18:1(11Z)); TG(20:0/14:0/18:1(9Z)); TG(20:0/14:0/20:1(11Z)); TG(20:0/14:0/20:3(5Z,8Z,11Z)); TG(20:0/14:0/22:1(13Z)); TG(20:0/14:0/24:1(15Z)); TG(20:0/14:0/18:2(9Z,12Z)); TG(20:0/14:0/18:3(6Z,9Z,12Z)); TG(20:0/14:0/20:2n6); TG(20:0/14:0/20:3n6); TG(20:0/14:0/20:4(5Z,8Z,11Z,14Z)); TG(20:0/14:0/22:2(13Z,16Z)); TG(20:0/14:0/22:4(7Z,10Z,13Z,16Z)); TG(20:0/14:0/22:5(4Z,7Z,10Z,13Z,16Z)); TG(20:0/14:0/18:3(9Z,12Z,15Z)); TG(20:0/14:0/18:4(6Z,9Z,12Z,15Z)); TG(20:0/14:0/20:4(8Z,11Z,14Z,17Z)); TG(20:0/14:0/20:5(5Z,8Z,11Z,14Z,17Z)); TG(20:0/14:0/22:5(7Z,10Z,13Z,16Z,19Z)); TG(20:0/14:0/22:6(4Z,7Z,10Z,13Z,16Z,19Z)); TG(20:0/14:0/O-18:0); TG(20:0/15:0/20:0); TG(20:0/15:0/22:0); TG(20:0/15:0/24:0); TG(20:0/15:0/14:1(9Z)); TG(20:0/15:0/16:1(9Z)); TG(20:0/15:0/18:1(11Z)); TG(20:0/15:0/18:1(9Z)); TG(20:0/15:0/20:1(11Z)); TG(20:0/15:0/20:3(5Z,8Z,11Z)); TG(20:0/15:0/22:1(13Z)); TG(20:0/15:0/24:1(15Z)); TG(20:0/15:0/18:2(9Z,12Z)); TG(20:0/15:0/18:3(6Z,9Z,12Z)); TG(20:0/15:0/20:2n6); TG(20:0/15:0/20:3n6); TG(20:0/15:0/20:4(5Z,8Z,11Z,14Z)); TG(20:0/15:0/22:2(13Z,16Z)); TG(20:0/15:0/22:4(7Z,10Z,13Z,16Z)); TG(20:0/15:0/22:5(4Z,7Z,10Z,13Z,16Z)); TG(20:0/15:0/18:3(9Z,12Z,15Z)); TG(20:0/15:0/18:4(6Z,9Z,12Z,15Z)); TG(20:0/15:0/20:4(8Z,11Z,14Z,17Z)); TG(20:0/15:0/20:5(5Z,8Z,11Z,14Z,17Z)); TG(20:0/15:0/22:5(7Z,10Z,13Z,16Z,19Z)); TG(20:0/15:0/22:6(4Z,7Z,10Z,13Z,16Z,19Z)); TG(20:0/15:0/O-18:0); TG(20:0/16:0/20:0); TG(20:0/16:0/22:0); TG(20:0/16:0/24:0); TG(20:0/16:0/14:1(9Z)); TG(20:0/16:0/16:1(9Z)); TG(20:0/16:0/18:1(11Z)); TG(20:0/16:0/18:1(9Z)); TG(20:0/16:0/20:1(11Z)); TG(20:0/16:0/20:3(5Z,8Z,11Z)); TG(20:0/16:0/22:1(13Z)); TG(20:0/16:0/24:1(15Z)); TG(20:0/16:0/18:2(9Z,12Z)); TG(20:0/16:0/18:3(6Z,9Z,12Z)); TG(20:0/16:0/20:2n6); TG(20:0/16:0/20:3n6); TG(20:0/16:0/20:4(5Z,8Z,11Z,14Z)); TG(20:0/16:0/22:2(13Z,16Z)); TG(20:0/16:0/22:4(7Z,10Z,13Z,16Z)); TG(20:0/16:0/22:5(4Z,7Z,10Z,13Z,16Z)); TG(20:0/16:0/18:3(9Z,12Z,15Z)); TG(20:0/16:0/18:4(6Z,9Z,12Z,15Z)); TG(20:0/16:0/20:4(8Z,11Z,14Z,17Z)); TG(20:0/16:0/20:5(5Z,8Z,11Z,14Z,17Z)); TG(20:0/16:0/22:5(7Z,10Z,13Z,16Z,19Z)); TG(20:0/16:0/22:6(4Z,7Z,10Z,13Z,16Z,19Z)); TG(20:0/16:0/O-18:0); TG(20:0/18:0/20:0); TG(20:0/18:0/22:0); TG(20:0/18:0/24:0); TG(20:0/18:0/14:1(9Z)); TG(20:0/18:0/16:1(9Z)); TG(20:0/18:0/18:1(11Z)); TG(20:0/18:0/18:1(9Z)); TG(20:0/18:0/20:1(11Z)); TG(20:0/18:0/20:3(5Z,8Z,11Z)); TG(20:0/18:0/22:1(13Z)); TG(20:0/18:0/24:1(15Z)); TG(20:0/18:0/18:2(9Z,12Z)); TG(20:0/18:0/18:3(6Z,9Z,12Z)); TG(20:0/18:0/20:2n6); TG(20:0/18:0/20:3n6); TG(20:0/18:0/20:4(5Z,8Z,11Z,14Z)); TG(20:0/18:0/22:2(13Z,16Z)); TG(20:0/18:0/22:4(7Z,10Z,13Z,16Z)); TG(20:0/18:0/22:5(4Z,7Z,10Z,13Z,16Z)); TG(20:0/18:0/18:3(9Z,12Z,15Z)); TG(20:0/18:0/18:4(6Z,9Z,12Z,15Z)); TG(20:0/18:0/20:4(8Z,11Z,14Z,17Z)); TG(20:0/18:0/20:5(5Z,8Z,11Z,14Z,17Z)); TG(20:0/18:0/22:5(7Z,10Z,13Z,16Z,19Z)); TG(20:0/18:0/22:6(4Z,7Z,10Z,13Z,16Z,19Z)); TG(20:0/18:0/O-18:0); TG(20:0/20:0/22:0); TG(20:0/20:0/24:0); TG(20:0/20:0/14:1(9Z)); TG(20:0/20:0/16:1(9Z)); TG(20:0/20:0/18:1(11Z)); TG(20:0/20:0/18:1(9Z)); TG(20:0/20:0/20:3(5Z,8Z,11Z)); TG(20:0/20:0/22:1(13Z)); TG(20:0/20:0/24:1(15Z)); TG(20:0/20:0/18:2(9Z,12Z)); TG(20:0/20:0/18:3(6Z,9Z,12Z)); TG(20:0/20:0/20:2n6); TG(20:0/20:0/20:3n6); TG(20:0/20:0/22:2(13Z,16Z)); TG(20:0/20:0/22:4(7Z,10Z,13Z,16Z)); TG(20:0/20:0/22:5(4Z,7Z,10Z,13Z,16Z)); TG(20:0/20:0/18:3(9Z,12Z,15Z)); TG(20:0/20:0/18:4(6Z,9Z,12Z,15Z)); TG(20:0/20:0/20:4(8Z,11Z,14Z,17Z)); TG(20:0/20:0/20:5(5Z,8Z,11Z,14Z,17Z)); TG(20:0/20:0/22:5(7Z,10Z,13Z,16Z,19Z)); TG(20:0/20:0/22:6(4Z,7Z,10Z,13Z,16Z,19Z)); TG(20:0/20:0/O-18:0); TG(20:0/22:0/20:0); TG(20:0/22:0/22:0); TG(20:0/22:0/24:0); TG(20:0/22:0/14:1(9Z)); TG(20:0/22:0/16:1(9Z)); TG(20:0/22:0/18:1(11Z)); TG(20:0/22:0/18:1(9Z)); TG(20:0/22:0/20:1(11Z)); TG(20:0/22:0/20:3(5Z,8Z,11Z)); TG(20:0/22:0/22:1(13Z)); TG(20:0/22:0/24:1(15Z)); TG(20:0/22:0/18:2(9Z,12Z)); TG(20:0/22:0/18:3(6Z,9Z,12Z)); TG(20:0/22:0/20:2n6); TG(20:0/22:0/20:3n6); TG(20:0/22:0/20:4(5Z,8Z,11Z,14Z)); TG(20:0/22:0/22:2(13Z,16Z)); TG(20:0/22:0/22:4(7Z,10Z,13Z,16Z)); TG(20:0/22:0/22:5(4Z,7Z,10Z,13Z,16Z)); TG(20:0/22:0/18:3(9Z,12Z,15Z)); TG(20:0/22:0/18:4(6Z,9Z,12Z,15Z)); TG(20:0/22:0/20:4(8Z,11Z,14Z,17Z)); TG(20:0/22:0/20:5(5Z,8Z,11Z,14Z,17Z)); TG(20:0/22:0/22:5(7Z,10Z,13Z,16Z,19Z)); TG(20:0/22:0/22:6(4Z,7Z,10Z,13Z,16Z,19Z)); TG(20:0/22:0/O-18:0); TG(20:0/24:0/20:0); TG(20:0/24:0/22:0); TG(20:0/24:0/24:0); TG(20:0/24:0/14:1(9Z)); TG(20:0/24:0/16:1(9Z)); TG(20:0/24:0/18:1(11Z)); TG(20:0/24:0/18:1(9Z)); TG(20:0/24:0/20:1(11Z)); TG(20:0/24:0/20:3(5Z,8Z,11Z)); TG(20:0/24:0/22:1(13Z)); TG(20:0/24:0/24:1(15Z)); TG(20:0/24:0/18:2(9Z,12Z)); TG(20:0/24:0/18:3(6Z,9Z,12Z)); TG(20:0/24:0/20:2n6); TG(20:0/24:0/20:3n6); TG(20:0/24:0/20:4(5Z,8Z,11Z,14Z)); TG(20:0/24:0/22:2(13Z,16Z)); TG(20:0/24:0/22:4(7Z,10Z,13Z,16Z)); TG(20:0/24:0/22:5(4Z,7Z,10Z,13Z,16Z)); TG(20:0/24:0/18:3(9Z,12Z,15Z)); TG(20:0/24:0/18:4(6Z,9Z,12Z,15Z)); TG(20:0/24:0/20:4(8Z,11Z,14Z,17Z)); TG(20:0/24:0/20:5(5Z,8Z,11Z,14Z,17Z)); TG(20:0/24:0/22:5(7Z,10Z,13Z,16Z,19Z)); TG(20:0/24:0/22:6(4Z,7Z,10Z,13Z,16Z,19Z)); TG(20:0/24:0/O-18:0); TG(20:0/14:1(9Z)/20:0); TG(20:0/14:1(9Z)/22:0); TG(20:0/14:1(9Z)/24:0); TG(20:0/14:1(9Z)/14:1(9Z)); TG(20:0/14:1(9Z)/16:1(9Z)); TG(20:0/14:1(9Z)/18:1(11Z)); TG(20:0/14:1(9Z)/18:1(9Z)); TG(20:0/14:1(9Z)/20:1(11Z)); TG(20:0/14:1(9Z)/20:3(5Z,8Z,11Z)); TG(20:0/14:1(9Z)/22:1(13Z)); TG(20:0/14:1(9Z)/24:1(15Z)); TG(20:0/14:1(9Z)/18:2(9Z,12Z)); TG(20:0/14:1(9Z)/18:3(6Z,9Z,12Z)); TG(20:0/14:1(9Z)/20:2n6); TG(20:0/14:1(9Z)/20:3n6); TG(20:0/14:1(9Z)/20:4(5Z,8Z,11Z,14Z)); TG(20:0/14:1(9Z)/22:2(13Z,16Z)); TG(20:0/14:1(9Z)/22:4(7Z,10Z,13Z,16Z)); TG(20:0/14:1(9Z)/22:5(4Z,7Z,10Z,13Z,16Z)); TG(20:0/14:1(9Z)/18:3(9Z,12Z,15Z)); TG(20:0/14:1(9Z)/18:4(6Z,9Z,12Z,15Z)); TG(20:0/14:1(9Z)/20:4(8Z,11Z,14Z,17Z)); TG(20:0/14:1(9Z)/20:5(5Z,8Z,11Z,14Z,17Z)); TG(20:0/14:1(9Z)/22:5(7Z,10Z,13Z,16Z,19Z)); TG(20:0/14:1(9Z)/22:6(4Z,7Z,10Z,13Z,16Z,19Z)); TG(20:0/14:1(9Z)/O-18:0); TG(20:0/16:1(9Z)/20:0); TG(20:0/16:1(9Z)/22:0); TG(20:0/16:1(9Z)/24:0); TG(20:0/16:1(9Z)/14:1(9Z)); TG(20:0/16:1(9Z)/16:1(9Z)); TG(20:0/16:1(9Z)/18:1(11Z)); TG(20:0/16:1(9Z)/18:1(9Z)); TG(20:0/16:1(9Z)/20:1(11Z)); TG(20:0/16:1(9Z)/20:3(5Z,8Z,11Z)); TG(20:0/16:1(9Z)/22:1(13Z)); TG(20:0/16:1(9Z)/24:1(15Z)); TG(20:0/16:1(9Z)/18:2(9Z,12Z)); TG(20:0/16:1(9Z)/18:3(6Z,9Z,12Z)); TG(20:0/16:1(9Z)/20:2n6); TG(20:0/16:1(9Z)/20:3n6); TG(20:0/16:1(9Z)/20:4(5Z,8Z,11Z,14Z)); TG(20:0/16:1(9Z)/22:2(13Z,16Z)); TG(20:0/16:1(9Z)/22:4(7Z,10Z,13Z,16Z)); TG(20:0/16:1(9Z)/22:5(4Z,7Z,10Z,13Z,16Z)); TG(20:0/16:1(9Z)/18:3(9Z,12Z,15Z)); TG(20:0/16:1(9Z)/18:4(6Z,9Z,12Z,15Z)); TG(20:0/16:1(9Z)/20:4(8Z,11Z,14Z,17Z)); TG(20:0/16:1(9Z)/20:5(5Z,8Z,11Z,14Z,17Z)); TG(20:0/16:1(9Z)/22:5(7Z,10Z,13Z,16Z,19Z)); TG(20:0/16:1(9Z)/22:6(4Z,7Z,10Z,13Z,16Z,19Z)); TG(20:0/16:1(9Z)/O-18:0); TG(20:0/18:1(11Z)/20:0); TG(20:0/18:1(11Z)/22:0); TG(20:0/18:1(11Z)/24:0); TG(20:0/18:1(11Z)/14:1(9Z)); TG(20:0/18:1(11Z)/16:1(9Z)); TG(20:0/18:1(11Z)/18:1(11Z)); TG(20:0/18:1(11Z)/18:1(9Z)); TG(20:0/18:1(11Z)/20:1(11Z)); TG(20:0/18:1(11Z)/20:3(5Z,8Z,11Z)); TG(20:0/18:1(11Z)/22:1(13Z)); TG(20:0/18:1(11Z)/24:1(15Z)); TG(20:0/18:1(11Z)/18:2(9Z,12Z)); TG(20:0/18:1(11Z)/18:3(6Z,9Z,12Z)); TG(20:0/18:1(11Z)/20:2n6); TG(20:0/18:1(11Z)/20:3n6); TG(20:0/18:1(11Z)/20:4(5Z,8Z,11Z,14Z)); TG(20:0/18:1(11Z)/22:2(13Z,16Z)); TG(20:0/18:1(11Z)/22:4(7Z,10Z,13Z,16Z)); TG(20:0/18:1(11Z)/22:5(4Z,7Z,10Z,13Z,16Z)); TG(20:0/18:1(11Z)/18:3(9Z,12Z,15Z)); TG(20:0/18:1(11Z)/18:4(6Z,9Z,12Z,15Z)); TG(20:0/18:1(11Z)/20:4(8Z,11Z,14Z,17Z)); TG(20:0/18:1(11Z)/20:5(5Z,8Z,11Z,14Z,17Z)); TG(20:0/18:1(11Z)/22:5(7Z,10Z,13Z,16Z,19Z)); TG(20:0/18:1(11Z)/22:6(4Z,7Z,10Z,13Z,16Z,19Z)); TG(20:0/18:1(11Z)/O-18:0); TG(20:0/18:1(9Z)/20:0); TG(20:0/18:1(9Z)/22:0); TG(20:0/18:1(9Z)/24:0); TG(20:0/18:1(9Z)/14:1(9Z)); TG(20:0/18:1(9Z)/16:1(9Z)); TG(20:0/18:1(9Z)/18:1(11Z)); TG(20:0/18:1(9Z)/18:1(9Z)); TG(20:0/18:1(9Z)/20:1(11Z)); TG(20:0/18:1(9Z)/20:3(5Z,8Z,11Z)); TG(20:0/18:1(9Z)/22:1(13Z)); TG(20:0/18:1(9Z)/24:1(15Z)); TG(20:0/18:1(9Z)/18:2(9Z,12Z)); TG(20:0/18:1(9Z)/18:3(6Z,9Z,12Z)); TG(20:0/18:1(9Z)/20:2n6); TG(20:0/18:1(9Z)/20:3n6); TG(20:0/18:1(9Z)/20:4(5Z,8Z,11Z,14Z)); TG(20:0/18:1(9Z)/22:2(13Z,16Z)); TG(20:0/18:1(9Z)/22:4(7Z,10Z,13Z,16Z)); TG(20:0/18:1(9Z)/22:5(4Z,7Z,10Z,13Z,16Z)); TG(20:0/18:1(9Z)/18:3(9Z,12Z,15Z)); TG(20:0/18:1(9Z)/18:4(6Z,9Z,12Z,15Z)); TG(20:0/18:1(9Z)/20:4(8Z,11Z,14Z,17Z)); TG(20:0/18:1(9Z)/20:5(5Z,8Z,11Z,14Z,17Z)); TG(20:0/18:1(9Z)/22:5(7Z,10Z,13Z,16Z,19Z)); TG(20:0/18:1(9Z)/22:6(4Z,7Z,10Z,13Z,16Z,19Z)); TG(20:0/18:1(9Z)/O-18:0); TG(20:0/20:1(11Z)/20:0); TG(20:0/20:1(11Z)/22:0); TG(20:0/20:1(11Z)/24:0); TG(20:0/20:1(11Z)/14:1(9Z)); TG(20:0/20:1(11Z)/16:1(9Z)); TG(20:0/20:1(11Z)/18:1(11Z)); TG(20:0/20:1(11Z)/18:1(9Z)); TG(20:0/20:1(11Z)/20:3(5Z,8Z,11Z)); TG(20:0/20:1(11Z)/22:1(13Z)); TG(20:0/20:1(11Z)/24:1(15Z)); TG(20:0/20:1(11Z)/18:2(9Z,12Z)); TG(20:0/20:1(11Z)/18:3(6Z,9Z,12Z)); TG(20:0/20:1(11Z)/20:2n6); TG(20:0/20:1(11Z)/20:3n6); TG(20:0/20:1(11Z)/22:2(13Z,16Z)); TG(20:0/20:1(11Z)/22:4(7Z,10Z,13Z,16Z)); TG(20:0/20:1(11Z)/22:5(4Z,7Z,10Z,13Z,16Z)); TG(20:0/20:1(11Z)/18:3(9Z,12Z,15Z)); TG(20:0/20:1(11Z)/18:4(6Z,9Z,12Z,15Z)); TG(20:0/20:1(11Z)/20:4(8Z,11Z,14Z,17Z)); TG(20:0/20:1(11Z)/20:5(5Z,8Z,11Z,14Z,17Z)); TG(20:0/20:1(11Z)/22:5(7Z,10Z,13Z,16Z,19Z)); TG(20:0/20:1(11Z)/22:6(4Z,7Z,10Z,13Z,16Z,19Z)); TG(20:0/20:1(11Z)/O-18:0); TG(20:0/20:3(5Z,8Z,11Z)/20:0); TG(20:0/20:3(5Z,8Z,11Z)/22:0); TG(20:0/20:3(5Z,8Z,11Z)/24:0); TG(20:0/20:3(5Z,8Z,11Z)/14:1(9Z)); TG(20:0/20:3(5Z,8Z,11Z)/16:1(9Z)); TG(20:0/20:3(5Z,8Z,11Z)/18:1(11Z)); TG(20:0/20:3(5Z,8Z,11Z)/18:1(9Z)); TG(20:0/20:3(5Z,8Z,11Z)/20:1(11Z)); TG(20:0/20:3(5Z,8Z,11Z)/20:3(5Z,8Z,11Z)); TG(20:0/20:3(5Z,8Z,11Z)/22:1(13Z)); TG(20:0/20:3(5Z,8Z,11Z)/24:1(15Z)); TG(20:0/20:3(5Z,8Z,11Z)/18:2(9Z,12Z)); TG(20:0/20:3(5Z,8Z,11Z)/18:3(6Z,9Z,12Z)); TG(20:0/20:3(5Z,8Z,11Z)/20:2n6); TG(20:0/20:3(5Z,8Z,11Z)/20:3n6); TG(20:0/20:3(5Z,8Z,11Z)/20:4(5Z,8Z,11Z,14Z)); TG(20:0/20:3(5Z,8Z,11Z)/22:2(13Z,16Z)); TG(20:0/20:3(5Z,8Z,11Z)/22:4(7Z,10Z,13Z,16Z)); TG(20:0/20:3(5Z,8Z,11Z)/22:5(4Z,7Z,10Z,13Z,16Z)); TG(20:0/20:3(5Z,8Z,11Z)/18:3(9Z,12Z,15Z)); TG(20:0/20:3(5Z,8Z,11Z)/18:4(6Z,9Z,12Z,15Z)); TG(20:0/20:3(5Z,8Z,11Z)/20:4(8Z,11Z,14Z,17Z)); TG(20:0/20:3(5Z,8Z,11Z)/20:5(5Z,8Z,11Z,14Z,17Z)); TG(20:0/20:3(5Z,8Z,11Z)/22:5(7Z,10Z,13Z,16Z,19Z)); TG(20:0/20:3(5Z,8Z,11Z)/22:6(4Z,7Z,10Z,13Z,16Z,19Z)); TG(20:0/20:3(5Z,8Z,11Z)/O-18:0); TG(20:0/22:1(13Z)/20:0); TG(20:0/22:1(13Z)/22:0); TG(20:0/22:1(13Z)/24:0); TG(20:0/22:1(13Z)/14:1(9Z)); TG(20:0/22:1(13Z)/16:1(9Z)); TG(20:0/22:1(13Z)/18:1(11Z)); TG(20:0/22:1(13Z)/18:1(9Z)); TG(20:0/22:1(13Z)/20:1(11Z)); TG(20:0/22:1(13Z)/20:3(5Z,8Z,11Z)); TG(20:0/22:1(13Z)/22:1(13Z)); TG(20:0/22:1(13Z)/24:1(15Z)); TG(20:0/22:1(13Z)/18:2(9Z,12Z)); TG(20:0/22:1(13Z)/18:3(6Z,9Z,12Z)); TG(20:0/22:1(13Z)/20:2n6); TG(20:0/22:1(13Z)/20:3n6); TG(20:0/22:1(13Z)/20:4(5Z,8Z,11Z,14Z)); TG(20:0/22:1(13Z)/22:2(13Z,16Z)); TG(20:0/22:1(13Z)/22:4(7Z,10Z,13Z,16Z)); TG(20:0/22:1(13Z)/22:5(4Z,7Z,10Z,13Z,16Z)); TG(20:0/22:1(13Z)/18:3(9Z,12Z,15Z)); TG(20:0/22:1(13Z)/18:4(6Z,9Z,12Z,15Z)); TG(20:0/22:1(13Z)/20:4(8Z,11Z,14Z,17Z)); TG(20:0/22:1(13Z)/20:5(5Z,8Z,11Z,14Z,17Z)); TG(20:0/22:1(13Z)/22:5(7Z,10Z,13Z,16Z,19Z)); TG(20:0/22:1(13Z)/22:6(4Z,7Z,10Z,13Z,16Z,19Z)); TG(20:0/22:1(13Z)/O-18:0); TG(20:0/24:1(15Z)/20:0); TG(20:0/24:1(15Z)/22:0); TG(20:0/24:1(15Z)/24:0); TG(20:0/24:1(15Z)/14:1(9Z)); TG(20:0/24:1(15Z)/16:1(9Z)); TG(20:0/24:1(15Z)/18:1(11Z)); TG(20:0/24:1(15Z)/18:1(9Z)); TG(20:0/24:1(15Z)/20:1(11Z)); TG(20:0/24:1(15Z)/20:3(5Z,8Z,11Z)); TG(20:0/24:1(15Z)/22:1(13Z)); TG(20:0/24:1(15Z)/24:1(15Z)); TG(20:0/24:1(15Z)/18:2(9Z,12Z)); TG(20:0/24:1(15Z)/18:3(6Z,9Z,12Z)); TG(20:0/24:1(15Z)/20:2n6); TG(20:0/24:1(15Z)/20:3n6); TG(20:0/24:1(15Z)/20:4(5Z,8Z,11Z,14Z)); TG(20:0/24:1(15Z)/22:2(13Z,16Z)); TG(20:0/24:1(15Z)/22:4(7Z,10Z,13Z,16Z)); TG(20:0/24:1(15Z)/22:5(4Z,7Z,10Z,13Z,16Z)); TG(20:0/24:1(15Z)/18:3(9Z,12Z,15Z)); TG(20:0/24:1(15Z)/18:4(6Z,9Z,12Z,15Z)); TG(20:0/24:1(15Z)/20:4(8Z,11Z,14Z,17Z)); TG(20:0/24:1(15Z)/20:5(5Z,8Z,11Z,14Z,17Z)); TG(20:0/24:1(15Z)/22:5(7Z,10Z,13Z,16Z,19Z)); TG(20:0/24:1(15Z)/22:6(4Z,7Z,10Z,13Z,16Z,19Z)); TG(20:0/24:1(15Z)/O-18:0); TG(20:0/18:2(9Z,12Z)/20:0); TG(20:0/18:2(9Z,12Z)/22:0); TG(20:0/18:2(9Z,12Z)/24:0); TG(20:0/18:2(9Z,12Z)/14:1(9Z)); TG(20:0/18:2(9Z,12Z)/16:1(9Z)); TG(20:0/18:2(9Z,12Z)/18:1(11Z)); TG(20:0/18:2(9Z,12Z)/18:1(9Z)); TG(20:0/18:2(9Z,12Z)/20:1(11Z)); TG(20:0/18:2(9Z,12Z)/20:3(5Z,8Z,11Z)); TG(20:0/18:2(9Z,12Z)/22:1(13Z)); TG(20:0/18:2(9Z,12Z)/24:1(15Z)); TG(20:0/18:2(9Z,12Z)/18:2(9Z,12Z)); TG(20:0/18:2(9Z,12Z)/18:3(6Z,9Z,12Z)); TG(20:0/18:2(9Z,12Z)/20:2n6); TG(20:0/18:2(9Z,12Z)/20:3n6); TG(20:0/18:2(9Z,12Z)/20:4(5Z,8Z,11Z,14Z)); TG(20:0/18:2(9Z,12Z)/22:2(13Z,16Z)); TG(20:0/18:2(9Z,12Z)/22:4(7Z,10Z,13Z,16Z)); TG(20:0/18:2(9Z,12Z)/22:5(4Z,7Z,10Z,13Z,16Z)); TG(20:0/18:2(9Z,12Z)/18:3(9Z,12Z,15Z)); TG(20:0/18:2(9Z,12Z)/18:4(6Z,9Z,12Z,15Z)); TG(20:0/18:2(9Z,12Z)/20:4(8Z,11Z,14Z,17Z)); TG(20:0/18:2(9Z,12Z)/20:5(5Z,8Z,11Z,14Z,17Z)); TG(20:0/18:2(9Z,12Z)/22:5(7Z,10Z,13Z,16Z,19Z)); TG(20:0/18:2(9Z,12Z)/22:6(4Z,7Z,10Z,13Z,16Z,19Z)); TG(20:0/18:2(9Z,12Z)/O-18:0); TG(20:0/18:3(6Z,9Z,12Z)/20:0); TG(20:0/18:3(6Z,9Z,12Z)/22:0); TG(20:0/18:3(6Z,9Z,12Z)/24:0); TG(20:0/18:3(6Z,9Z,12Z)/14:1(9Z)); TG(20:0/18:3(6Z,9Z,12Z)/16:1(9Z)); TG(20:0/18:3(6Z,9Z,12Z)/18:1(11Z)); TG(20:0/18:3(6Z,9Z,12Z)/18:1(9Z)); TG(20:0/18:3(6Z,9Z,12Z)/20:1(11Z)); TG(20:0/18:3(6Z,9Z,12Z)/20:3(5Z,8Z,11Z)); TG(20:0/18:3(6Z,9Z,12Z)/22:1(13Z)); TG(20:0/18:3(6Z,9Z,12Z)/24:1(15Z)); TG(20:0/18:3(6Z,9Z,12Z)/18:2(9Z,12Z)); TG(20:0/18:3(6Z,9Z,12Z)/18:3(6Z,9Z,12Z)); TG(20:0/18:3(6Z,9Z,12Z)/20:2n6); TG(20:0/18:3(6Z,9Z,12Z)/20:3n6); TG(20:0/18:3(6Z,9Z,12Z)/20:4(5Z,8Z,11Z,14Z)); TG(20:0/18:3(6Z,9Z,12Z)/22:2(13Z,16Z)); TG(20:0/18:3(6Z,9Z,12Z)/22:4(7Z,10Z,13Z,16Z)); TG(20:0/18:3(6Z,9Z,12Z)/22:5(4Z,7Z,10Z,13Z,16Z)); TG(20:0/18:3(6Z,9Z,12Z)/18:3(9Z,12Z,15Z)); TG(20:0/18:3(6Z,9Z,12Z)/18:4(6Z,9Z,12Z,15Z)); TG(20:0/18:3(6Z,9Z,12Z)/20:4(8Z,11Z,14Z,17Z)); TG(20:0/18:3(6Z,9Z,12Z)/20:5(5Z,8Z,11Z,14Z,17Z)); TG(20:0/18:3(6Z,9Z,12Z)/22:5(7Z,10Z,13Z,16Z,19Z)); TG(20:0/18:3(6Z,9Z,12Z)/22:6(4Z,7Z,10Z,13Z,16Z,19Z)); TG(20:0/18:3(6Z,9Z,12Z)/O-18:0); TG(20:0/20:2n6/20:0); TG(20:0/20:2n6/22:0); TG(20:0/20:2n6/24:0); TG(20:0/20:2n6/14:1(9Z)); TG(20:0/20:2n6/16:1(9Z)); TG(20:0/20:2n6/18:1(11Z)); TG(20:0/20:2n6/18:1(9Z)); TG(20:0/20:2n6/20:1(11Z)); TG(20:0/20:2n6/20:3(5Z,8Z,11Z)); TG(20:0/20:2n6/22:1(13Z)); TG(20:0/20:2n6/24:1(15Z)); TG(20:0/20:2n6/18:2(9Z,12Z)); TG(20:0/20:2n6/18:3(6Z,9Z,12Z)); TG(20:0/20:2n6/20:2n6); TG(20:0/20:2n6/20:3n6); TG(20:0/20:2n6/20:4(5Z,8Z,11Z,14Z)); TG(20:0/20:2n6/22:2(13Z,16Z)); TG(20:0/20:2n6/22:4(7Z,10Z,13Z,16Z)); TG(20:0/20:2n6/22:5(4Z,7Z,10Z,13Z,16Z)); TG(20:0/20:2n6/18:3(9Z,12Z,15Z)); TG(20:0/20:2n6/18:4(6Z,9Z,12Z,15Z)); TG(20:0/20:2n6/20:4(8Z,11Z,14Z,17Z)); TG(20:0/20:2n6/20:5(5Z,8Z,11Z,14Z,17Z)); TG(20:0/20:2n6/22:5(7Z,10Z,13Z,16Z,19Z)); TG(20:0/20:2n6/22:6(4Z,7Z,10Z,13Z,16Z,19Z)); TG(20:0/20:2n6/O-18:0); TG(20:0/20:3n6/20:0); TG(20:0/20:3n6/22:0); TG(20:0/20:3n6/24:0); TG(20:0/20:3n6/14:1(9Z)); TG(20:0/20:3n6/16:1(9Z)); TG(20:0/20:3n6/18:1(11Z)); TG(20:0/20:3n6/18:1(9Z)); TG(20:0/20:3n6/20:1(11Z)); TG(20:0/20:3n6/20:3(5Z,8Z,11Z)); TG(20:0/20:3n6/22:1(13Z)); TG(20:0/20:3n6/24:1(15Z)); TG(20:0/20:3n6/18:2(9Z,12Z)); TG(20:0/20:3n6/18:3(6Z,9Z,12Z)); TG(20:0/20:3n6/20:2n6); TG(20:0/20:3n6/20:3n6); TG(20:0/20:3n6/20:4(5Z,8Z,11Z,14Z)); TG(20:0/20:3n6/22:2(13Z,16Z)); TG(20:0/20:3n6/22:4(7Z,10Z,13Z,16Z)); TG(20:0/20:3n6/22:5(4Z,7Z,10Z,13Z,16Z)); TG(20:0/20:3n6/18:3(9Z,12Z,15Z)); TG(20:0/20:3n6/18:4(6Z,9Z,12Z,15Z)); TG(20:0/20:3n6/20:4(8Z,11Z,14Z,17Z)); TG(20:0/20:3n6/20:5(5Z,8Z,11Z,14Z,17Z)); TG(20:0/20:3n6/22:5(7Z,10Z,13Z,16Z,19Z)); TG(20:0/20:3n6/22:6(4Z,7Z,10Z,13Z,16Z,19Z)); TG(20:0/20:3n6/O-18:0); TG(20:0/20:4(5Z,8Z,11Z,14Z)/20:0); TG(20:0/20:4(5Z,8Z,11Z,14Z)/22:0); TG(20:0/20:4(5Z,8Z,11Z,14Z)/24:0); TG(20:0/20:4(5Z,8Z,11Z,14Z)/14:1(9Z)); TG(20:0/20:4(5Z,8Z,11Z,14Z)/16:1(9Z)); TG(20:0/20:4(5Z,8Z,11Z,14Z)/18:1(11Z)); TG(20:0/20:4(5Z,8Z,11Z,14Z)/18:1(9Z)); TG(20:0/20:4(5Z,8Z,11Z,14Z)/20:1(11Z)); TG(20:0/20:4(5Z,8Z,11Z,14Z)/20:3(5Z,8Z,11Z)); TG(20:0/20:4(5Z,8Z,11Z,14Z)/22:1(13Z)); TG(20:0/20:4(5Z,8Z,11Z,14Z)/24:1(15Z)); TG(20:0/20:4(5Z,8Z,11Z,14Z)/18:2(9Z,12Z)); TG(20:0/20:4(5Z,8Z,11Z,14Z)/18:3(6Z,9Z,12Z)); TG(20:0/20:4(5Z,8Z,11Z,14Z)/20:2n6); TG(20:0/20:4(5Z,8Z,11Z,14Z)/20:3n6); TG(20:0/20:4(5Z,8Z,11Z,14Z)/22:2(13Z,16Z)); TG(20:0/20:4(5Z,8Z,11Z,14Z)/22:4(7Z,10Z,13Z,16Z)); TG(20:0/20:4(5Z,8Z,11Z,14Z)/22:5(4Z,7Z,10Z,13Z,16Z)); TG(20:0/20:4(5Z,8Z,11Z,14Z)/18:3(9Z,12Z,15Z)); TG(20:0/20:4(5Z,8Z,11Z,14Z)/18:4(6Z,9Z,12Z,15Z)); TG(20:0/20:4(5Z,8Z,11Z,14Z)/20:4(8Z,11Z,14Z,17Z)); TG(20:0/20:4(5Z,8Z,11Z,14Z)/20:5(5Z,8Z,11Z,14Z,17Z)); TG(20:0/20:4(5Z,8Z,11Z,14Z)/22:5(7Z,10Z,13Z,16Z,19Z)); TG(20:0/20:4(5Z,8Z,11Z,14Z)/22:6(4Z,7Z,10Z,13Z,16Z,19Z)); TG(20:0/20:4(5Z,8Z,11Z,14Z)/O-18:0); TG(20:0/22:2(13Z,16Z)/20:0); TG(20:0/22:2(13Z,16Z)/22:0); TG(20:0/22:2(13Z,16Z)/24:0); TG(20:0/22:2(13Z,16Z)/14:1(9Z)); TG(20:0/22:2(13Z,16Z)/16:1(9Z)); TG(20:0/22:2(13Z,16Z)/18:1(11Z)); TG(20:0/22:2(13Z,16Z)/18:1(9Z)); TG(20:0/22:2(13Z,16Z)/20:1(11Z)); TG(20:0/22:2(13Z,16Z)/20:3(5Z,8Z,11Z)); TG(20:0/22:2(13Z,16Z)/22:1(13Z)); TG(20:0/22:2(13Z,16Z)/24:1(15Z)); TG(20:0/22:2(13Z,16Z)/18:2(9Z,12Z)); TG(20:0/22:2(13Z,16Z)/18:3(6Z,9Z,12Z)); TG(20:0/22:2(13Z,16Z)/20:2n6); TG(20:0/22:2(13Z,16Z)/20:3n6); TG(20:0/22:2(13Z,16Z)/20:4(5Z,8Z,11Z,14Z)); TG(20:0/22:2(13Z,16Z)/22:2(13Z,16Z)); TG(20:0/22:2(13Z,16Z)/22:4(7Z,10Z,13Z,16Z)); TG(20:0/22:2(13Z,16Z)/22:5(4Z,7Z,10Z,13Z,16Z)); TG(20:0/22:2(13Z,16Z)/18:3(9Z,12Z,15Z)); TG(20:0/22:2(13Z,16Z)/18:4(6Z,9Z,12Z,15Z)); TG(20:0/22:2(13Z,16Z)/20:4(8Z,11Z,14Z,17Z)); TG(20:0/22:2(13Z,16Z)/20:5(5Z,8Z,11Z,14Z,17Z)); TG(20:0/22:2(13Z,16Z)/22:5(7Z,10Z,13Z,16Z,19Z)); TG(20:0/22:2(13Z,16Z)/22:6(4Z,7Z,10Z,13Z,16Z,19Z)); TG(20:0/22:2(13Z,16Z)/O-18:0); TG(20:0/22:4(7Z,10Z,13Z,16Z)/20:0); TG(20:0/22:4(7Z,10Z,13Z,16Z)/22:0); TG(20:0/22:4(7Z,10Z,13Z,16Z)/24:0); TG(20:0/22:4(7Z,10Z,13Z,16Z)/14:1(9Z)); TG(20:0/22:4(7Z,10Z,13Z,16Z)/16:1(9Z)); TG(20:0/22:4(7Z,10Z,13Z,16Z)/18:1(11Z)); TG(20:0/22:4(7Z,10Z,13Z,16Z)/18:1(9Z)); TG(20:0/22:4(7Z,10Z,13Z,16Z)/20:1(11Z)); TG(20:0/22:4(7Z,10Z,13Z,16Z)/20:3(5Z,8Z,11Z)); TG(20:0/22:4(7Z,10Z,13Z,16Z)/22:1(13Z)); TG(20:0/22:4(7Z,10Z,13Z,16Z)/24:1(15Z)); TG(20:0/22:4(7Z,10Z,13Z,16Z)/18:2(9Z,12Z)); TG(20:0/22:4(7Z,10Z,13Z,16Z)/18:3(6Z,9Z,12Z)); TG(20:0/22:4(7Z,10Z,13Z,16Z)/20:2n6); TG(20:0/22:4(7Z,10Z,13Z,16Z)/20:3n6); TG(20:0/22:4(7Z,10Z,13Z,16Z)/20:4(5Z,8Z,11Z,14Z)); TG(20:0/22:4(7Z,10Z,13Z,16Z)/22:2(13Z,16Z)); TG(20:0/22:4(7Z,10Z,13Z,16Z)/22:4(7Z,10Z,13Z,16Z)); TG(20:0/22:4(7Z,10Z,13Z,16Z)/22:5(4Z,7Z,10Z,13Z,16Z)); TG(20:0/22:4(7Z,10Z,13Z,16Z)/18:3(9Z,12Z,15Z)); TG(20:0/22:4(7Z,10Z,13Z,16Z)/18:4(6Z,9Z,12Z,15Z)); TG(20:0/22:4(7Z,10Z,13Z,16Z)/20:4(8Z,11Z,14Z,17Z)); TG(20:0/22:4(7Z,10Z,13Z,16Z)/20:5(5Z,8Z,11Z,14Z,17Z)); TG(20:0/22:4(7Z,10Z,13Z,16Z)/22:5(7Z,10Z,13Z,16Z,19Z)); TG(20:0/22:4(7Z,10Z,13Z,16Z)/22:6(4Z,7Z,10Z,13Z,16Z,19Z)); TG(20:0/22:4(7Z,10Z,13Z,16Z)/O-18:0); TG(20:0/22:5(4Z,7Z,10Z,13Z,16Z)/20:0); TG(20:0/22:5(4Z,7Z,10Z,13Z,16Z)/22:0); TG(20:0/22:5(4Z,7Z,10Z,13Z,16Z)/24:0); TG(20:0/22:5(4Z,7Z,10Z,13Z,16Z)/14:1(9Z)); TG(20:0/22:5(4Z,7Z,10Z,13Z,16Z)/16:1(9Z)); TG(20:0/22:5(4Z,7Z,10Z,13Z,16Z)/18:1(11Z)); TG(20:0/22:5(4Z,7Z,10Z,13Z,16Z)/18:1(9Z)); TG(20:0/22:5(4Z,7Z,10Z,13Z,16Z)/20:1(11Z)); TG(20:0/22:5(4Z,7Z,10Z,13Z,16Z)/20:3(5Z,8Z,11Z)); TG(20:0/22:5(4Z,7Z,10Z,13Z,16Z)/22:1(13Z)); TG(20:0/22:5(4Z,7Z,10Z,13Z,16Z)/24:1(15Z)); TG(20:0/22:5(4Z,7Z,10Z,13Z,16Z)/18:2(9Z,12Z)); TG(20:0/22:5(4Z,7Z,10Z,13Z,16Z)/18:3(6Z,9Z,12Z)); TG(20:0/22:5(4Z,7Z,10Z,13Z,16Z)/20:2n6); TG(20:0/22:5(4Z,7Z,10Z,13Z,16Z)/20:3n6); TG(20:0/22:5(4Z,7Z,10Z,13Z,16Z)/20:4(5Z,8Z,11Z,14Z)); TG(20:0/22:5(4Z,7Z,10Z,13Z,16Z)/22:2(13Z,16Z)); TG(20:0/22:5(4Z,7Z,10Z,13Z,16Z)/22:4(7Z,10Z,13Z,16Z)); TG(20:0/22:5(4Z,7Z,10Z,13Z,16Z)/22:5(4Z,7Z,10Z,13Z,16Z)); TG(20:0/22:5(4Z,7Z,10Z,13Z,16Z)/18:3(9Z,12Z,15Z)); TG(20:0/22:5(4Z,7Z,10Z,13Z,16Z)/18:4(6Z,9Z,12Z,15Z)); TG(20:0/22:5(4Z,7Z,10Z,13Z,16Z)/20:4(8Z,11Z,14Z,17Z)); TG(20:0/22:5(4Z,7Z,10Z,13Z,16Z)/20:5(5Z,8Z,11Z,14Z,17Z)); TG(20:0/22:5(4Z,7Z,10Z,13Z,16Z)/22:5(7Z,10Z,13Z,16Z,19Z)); TG(20:0/22:5(4Z,7Z,10Z,13Z,16Z)/22:6(4Z,7Z,10Z,13Z,16Z,19Z)); TG(20:0/22:5(4Z,7Z,10Z,13Z,16Z)/O-18:0); TG(20:0/18:3(9Z,12Z,15Z)/20:0); TG(20:0/18:3(9Z,12Z,15Z)/22:0); TG(20:0/18:3(9Z,12Z,15Z)/24:0); TG(20:0/18:3(9Z,12Z,15Z)/14:1(9Z)); TG(20:0/18:3(9Z,12Z,15Z)/16:1(9Z)); TG(20:0/18:3(9Z,12Z,15Z)/18:1(11Z)); TG(20:0/18:3(9Z,12Z,15Z)/18:1(9Z)); TG(20:0/18:3(9Z,12Z,15Z)/20:1(11Z)); TG(20:0/18:3(9Z,12Z,15Z)/20:3(5Z,8Z,11Z)); TG(20:0/18:3(9Z,12Z,15Z)/22:1(13Z)); TG(20:0/18:3(9Z,12Z,15Z)/24:1(15Z)); TG(20:0/18:3(9Z,12Z,15Z)/18:2(9Z,12Z)); TG(20:0/18:3(9Z,12Z,15Z)/18:3(6Z,9Z,12Z)); TG(20:0/18:3(9Z,12Z,15Z)/20:2n6); TG(20:0/18:3(9Z,12Z,15Z)/20:3n6); TG(20:0/18:3(9Z,12Z,15Z)/20:4(5Z,8Z,11Z,14Z)); TG(20:0/18:3(9Z,12Z,15Z)/22:2(13Z,16Z)); TG(20:0/18:3(9Z,12Z,15Z)/22:4(7Z,10Z,13Z,16Z)); TG(20:0/18:3(9Z,12Z,15Z)/22:5(4Z,7Z,10Z,13Z,16Z)); TG(20:0/18:3(9Z,12Z,15Z)/18:3(9Z,12Z,15Z)); TG(20:0/18:3(9Z,12Z,15Z)/18:4(6Z,9Z,12Z,15Z)); TG(20:0/18:3(9Z,12Z,15Z)/20:4(8Z,11Z,14Z,17Z)); TG(20:0/18:3(9Z,12Z,15Z)/20:5(5Z,8Z,11Z,14Z,17Z)); TG(20:0/18:3(9Z,12Z,15Z)/22:5(7Z,10Z,13Z,16Z,19Z)); TG(20:0/18:3(9Z,12Z,15Z)/22:6(4Z,7Z,10Z,13Z,16Z,19Z)); TG(20:0/18:3(9Z,12Z,15Z)/O-18:0); TG(20:0/18:4(6Z,9Z,12Z,15Z)/20:0); TG(20:0/18:4(6Z,9Z,12Z,15Z)/22:0); TG(20:0/18:4(6Z,9Z,12Z,15Z)/24:0); TG(20:0/18:4(6Z,9Z,12Z,15Z)/14:1(9Z)); TG(20:0/18:4(6Z,9Z,12Z,15Z)/16:1(9Z)); TG(20:0/18:4(6Z,9Z,12Z,15Z)/18:1(11Z)); TG(20:0/18:4(6Z,9Z,12Z,15Z)/18:1(9Z)); TG(20:0/18:4(6Z,9Z,12Z,15Z)/20:1(11Z)); TG(20:0/18:4(6Z,9Z,12Z,15Z)/20:3(5Z,8Z,11Z)); TG(20:0/18:4(6Z,9Z,12Z,15Z)/22:1(13Z)); TG(20:0/18:4(6Z,9Z,12Z,15Z)/24:1(15Z)); TG(20:0/18:4(6Z,9Z,12Z,15Z)/18:2(9Z,12Z)); TG(20:0/18:4(6Z,9Z,12Z,15Z)/18:3(6Z,9Z,12Z)); TG(20:0/18:4(6Z,9Z,12Z,15Z)/20:2n6); TG(20:0/18:4(6Z,9Z,12Z,15Z)/20:3n6); TG(20:0/18:4(6Z,9Z,12Z,15Z)/20:4(5Z,8Z,11Z,14Z)); TG(20:0/18:4(6Z,9Z,12Z,15Z)/22:2(13Z,16Z)); TG(20:0/18:4(6Z,9Z,12Z,15Z)/22:4(7Z,10Z,13Z,16Z)); TG(20:0/18:4(6Z,9Z,12Z,15Z)/22:5(4Z,7Z,10Z,13Z,16Z)); TG(20:0/18:4(6Z,9Z,12Z,15Z)/18:3(9Z,12Z,15Z)); TG(20:0/18:4(6Z,9Z,12Z,15Z)/18:4(6Z,9Z,12Z,15Z)); TG(20:0/18:4(6Z,9Z,12Z,15Z)/20:4(8Z,11Z,14Z,17Z)); TG(20:0/18:4(6Z,9Z,12Z,15Z)/20:5(5Z,8Z,11Z,14Z,17Z)); TG(20:0/18:4(6Z,9Z,12Z,15Z)/22:5(7Z,10Z,13Z,16Z,19Z)); TG(20:0/18:4(6Z,9Z,12Z,15Z)/22:6(4Z,7Z,10Z,13Z,16Z,19Z)); TG(20:0/18:4(6Z,9Z,12Z,15Z)/O-18:0); TG(20:0/20:4(8Z,11Z,14Z,17Z)/20:0); TG(20:0/20:4(8Z,11Z,14Z,17Z)/22:0); TG(20:0/20:4(8Z,11Z,14Z,17Z)/24:0); TG(20:0/20:4(8Z,11Z,14Z,17Z)/14:1(9Z)); TG(20:0/20:4(8Z,11Z,14Z,17Z)/16:1(9Z)); TG(20:0/20:4(8Z,11Z,14Z,17Z)/18:1(11Z)); TG(20:0/20:4(8Z,11Z,14Z,17Z)/18:1(9Z)); TG(20:0/20:4(8Z,11Z,14Z,17Z)/20:1(11Z)); TG(20:0/20:4(8Z,11Z,14Z,17Z)/20:3(5Z,8Z,11Z)); TG(20:0/20:4(8Z,11Z,14Z,17Z)/22:1(13Z)); TG(20:0/20:4(8Z,11Z,14Z,17Z)/24:1(15Z)); TG(20:0/20:4(8Z,11Z,14Z,17Z)/18:2(9Z,12Z)); TG(20:0/20:4(8Z,11Z,14Z,17Z)/18:3(6Z,9Z,12Z))